L-tyrosine degradation III in an organism or community that the file does not name
Subsystem of 370_genome (pavan-kumar-s/community_modelling), a genome-scale metabolic model of an organism or community that the file does not name. It holds 20 reactions and 4 genes.

1. L-Tryptophan:2-oxoglutarate aminotransferase (rxn00483_c0), EC 2.6.1.1, 2.6.1.57, 2.6.1.27
   2-Oxoglutarate + L-Tryptophan ⇌ L-Glutamate + Indolepyruvate  (cytosol)
   Genes: NODE_2_529718_528534 or NODE_3_447652_446558

2. L-Phenylalanine:2-oxoglutarate aminotransferase (rxn00493_c0), EC 2.6.1.1, 2.6.1.57, 2.6.1.27
   2-Oxoglutarate + L-Phenylalanine ⇌ L-Glutamate + Phenylpyruvate  (cytosol)
   Genes: NODE_2_529718_528534 or NODE_3_447652_446558

3. 5-Hydroxy-L-tryptophan:2-oxoglutarate aminotransferase (rxn01947_c0), EC 2.6.1.1, 2.6.1.57, 2.6.1.27
   2-Oxoglutarate + 5-Hydroxy-L-tryptophan ⇌ L-Glutamate + 5-Hydroxyindolepyruvate  (cytosol)
   Genes: NODE_2_529718_528534 or NODE_3_447652_446558

4. Ethanol:NAD+ oxidoreductase (rxn00543_c0), EC 1.1.1.1
   NAD + Ethanol ⇌ H+ + NADH + Acetaldehyde  (cytosol)
   Genes: NODE_2_349092_348025

5. Glycerol:NAD+ oxidoreductase (rxn00763_c0), EC 1.1.1.1
   NAD + Glycerol ⇌ H+ + NADH + D-Glyceraldehyde  (cytosol)
   Genes: NODE_1_1231051_1231869 or NODE_2_349092_348025

6. Retinol:NAD+ oxidoreductase (rxn01530_c0), EC 1.1.1.1
   NAD + Retinol ⇌ H+ + NADH + Retinal  (cytosol)
   Genes: NODE_2_349092_348025

7. Propane-1,3-diol:NAD+ 1-oxidoreductase (rxn01710_c0), EC 1.1.1.1
   H+ + NADH + Propanal ⇌ NAD + Optal  (cytosol)
   Genes: NODE_2_349092_348025

8. Phenylethylalcohol:NAD+ oxidoreductase (rxn01902_c0), EC 1.1.1.1
   NAD + 2-phenylethanol ⇌ H+ + NADH + alpha-Tolualdehyde  (cytosol)
   Genes: NODE_2_349092_348025

9. 4-Hydroxyphenylethanol:NAD+ oxidoreductase (rxn02996_c0), EC 1.1.1.1
   NAD + Tyrosol ⇌ H+ + NADH + 4-Hydroxyphenylacetaldehyde  (cytosol)
   Genes: NODE_2_349092_348025

10. rxn03282 (rxn03282_c0), EC 1.1.1.1
   NAD + 5beta-Cholestane-3alpha,7alpha,26-triol ⇌ H+ + NADH + 3alpha,7alpha-Dihydroxy-5beta-cholestan-26-al  (cytosol)
   Genes: NODE_2_349092_348025

11. 3,4-Dihydroxyphenylethyleneglycol:NAD+ oxidoreductase (rxn03333_c0), EC 1.1.1.1
   NAD + 3,4-Dihydroxyphenylethyleneglycol ⇌ H+ + NADH + 3,4-Dihydroxymandelaldehyde  (cytosol)
   Genes: NODE_2_349092_348025

12. 3-Methylbutanol:NAD(P) oxidoreductase (rxn03955_c0), EC 1.1.1.1
   NAD + Isoamyl alcohol ⇌ H+ + NADH + 3-Methylbutanal  (cytosol)
   Genes: NODE_2_349092_348025

13. 1-hydroxymethylnaphthalene:NAD+ oxidoreductase (rxn04726_c0), EC 1.1.1.1
   NAD + 1-Naphthalenemethanol ⇌ H+ + NADH + 1-Naphthaldehyde  (cytosol)
   Genes: NODE_2_349092_348025

14. (2-naphthyl)methanol:NAD+ oxidoreductase (rxn04736_c0), EC 1.1.1.1
   NAD + (2-Naphthyl)methanol ⇌ H+ + NADH + 2-Naphthaldehyde  (cytosol)
   Genes: NODE_2_349092_348025

15. Trichloroethanol:NAD+ oxidoreductase (rxn04908_c0), EC 1.1.1.1
   H+ + NADH + Chloral hydrate → H2O + NAD + Trichloroethanol  (cytosol)
   Genes: NODE_2_349092_348025

16. alcophosphamide:NAD+ oxidoreductase (rxn11809_c0), EC 1.1.1.1
   H+ + NADH + Aldophosphamide ⇌ NAD + Alcophosphamide  (cytosol)
   Genes: NODE_2_349092_348025

17. 2-phenyl-1,3-propanediol monocarbamate:NAD+ oxidoreductase (rxn11834_c0), EC 1.1.1.1
   NAD + 2-Phenyl-1,3-propanediol monocarbamate ⇌ H+ + NADH + 3-Carbamoyl-2-phenylpropionaldehyde  (cytosol)
   Genes: NODE_2_349092_348025

18. 4-hydroxy-5-phenyltetrahydro-1,3-oxazin-2-one:NAD+ oxidoreductase (rxn11838_c0), EC 1.1.1.1
   NAD + 4-Hydroxy-5-phenyltetrahydro-1,3-oxazin-2-one ⇌ H+ + NADH + 5-Phenyl-1,3-oxazinane-2,4-dione  (cytosol)
   Genes: NODE_2_349092_348025

19. trans-3-Chloro-2-propene-1-ol:NAD+ oxidoreductase (rxn14054_c0), EC 1.1.1.1
   NAD + trans-3-Chloro-2-propene-1-ol ⇌ H+ + NADH + 3-Chloroallyl aldehyde  (cytosol)
   Genes: NODE_2_349092_348025

20. cis-3-Chloro-2-propene-1-ol:NAD+ oxidoreductase (rxn14089_c0), EC 1.1.1.1
   NAD + cis-3-Chloro-2-propene-1-ol ⇌ H+ + NADH + cis-3-Chloroallyl aldehyde  (cytosol)
   Genes: NODE_2_349092_348025